AGORA2 Blautia nov ERR2221265: Unassigned
Organism: Blautia nov ERR2221265
4 reactions and 5 genes.

1. Oxaloacetate Decarboxylase (OAADC), EC 1.1.1.38, 1.1.1.40, 4.1.1.-, 4.1.1.3
   H+ + Oxaloacetate => CO2 + Pyruvate  (cytosol)
   Genes: ERR2221265.contigs.RAST.CDS.2935 or ERR2221265.contigs.RAST.CDS.2934

2. ATP:(R)-Glycerate 3-Phosphotransferase Ec:2.7.1.31 (r0339)
   ATP + D-glycerate => 3-Phospho-D-glycerate + ADP + H+  (cytosol)
   Genes: ERR2221265.contigs.RAST.CDS.2053 or ERR2221265.contigs.RAST.CDS.2264

3. Isocitrate:NADP+ Oxidoreductase (Decarboxylating) Ec:1.1.1.42 (r0422)
   Isocitrate + NADP+ <=> oxalatosuccinate(3-) + H+ + NADPH  (cytosol)
   Genes: ERR2221265.contigs.RAST.CDS.3188

4. Oxalosuccinate:NADP+ Oxidoreductase (Decarboxylating) Ec:1.1.1.42 (r0082)
   oxalatosuccinate(3-) + H+ => 2-Oxoglutarate + CO2  (cytosol)
   Genes: ERR2221265.contigs.RAST.CDS.3188

Genes: ERR2221265.contigs.RAST.CDS.2935, ERR2221265.contigs.RAST.CDS.2934, ERR2221265.contigs.RAST.CDS.3188, ERR2221265.contigs.RAST.CDS.2053, ERR2221265.contigs.RAST.CDS.2264